# 2-Oxocarboxylic acid metabolism - Chlamydia trachomatis RC-J/971
KEGG pathway cttj01210
Organism: Chlamydia trachomatis RC-J/971 (Prokaryotes > Bacteria > Chlamydiota > Chlamydia)
The steps and any description are KEGG's general ones. This genome's genes are matched to them by orthology.
Class: Pathway map

Reactions:
L-Aspartate => 4-Phospho-L-aspartate. ATP + L-Aspartate <=> ADP + 4-Phospho-L-aspartate (R00480, EC 2.7.2.4). Catalysed by aspartate kinase: CTRC971_01885.
4-Phospho-L-aspartate => L-Aspartate 4-semialdehyde. L-Aspartate 4-semialdehyde + Orthophosphate + NADP+ <=> 4-Phospho-L-aspartate + NADPH + H+ (R02291, EC 1.2.1.11). Catalysed by aspartate-semialdehyde dehydrogenase: CTRC971_01890.
Links 2-Oxoglutarate + L-Phenylalanine and L-Glutamate + Phenylpyruvate. L-Phenylalanine + 2-Oxoglutarate <=> Phenylpyruvate + L-Glutamate (R00694, EC 2.6.1.1). Catalysed by aspartate aminotransferase: CTRC971_03370.
Links 2-Oxoglutarate + L-Tyrosine and L-Glutamate + 3-(4-Hydroxyphenyl)pyruvate. L-Tyrosine + 2-Oxoglutarate <=> 3-(4-Hydroxyphenyl)pyruvate + L-Glutamate (R00734, EC 2.6.1.1). Catalysed by aspartate aminotransferase: CTRC971_03370.
2-Oxoglutarate => Succinyl-CoA. 2-Oxoglutarate + CoA + NAD+ <=> Succinyl-CoA + CO2 + NADH + H+ (R08549, EC 1.2.1.105). Catalysed by 2-oxoglutarate dehydrogenase E1 component: sucA (CTRC971_00295); dihydrolipoyl dehydrogenase: CTRC971_02940; 2-oxoglutarate dehydrogenase E2 component (dihydrolipoamide succinyltransferase): CTRC971_00300, CTRC971_02075.
2-Oxoadipate => Glutaryl-CoA. 2-Oxoadipate + CoA + NAD+ <=> Glutaryl-CoA + CO2 + NADH + H+ (R01933, EC 1.2.1.-). Catalysed by dihydrolipoyl dehydrogenase: CTRC971_02940; 2-oxoglutarate dehydrogenase E2 component (dihydrolipoamide succinyltransferase): CTRC971_00300, CTRC971_02075.
Pyruvate => Acetyl-CoA. Pyruvate + CoA + NAD+ <=> Acetyl-CoA + CO2 + NADH + H+ (R00209, EC 1.2.1.104). Catalysed by pyruvate dehydrogenase E1 component subunit alpha: CTRC971_01260; pyruvate dehydrogenase E1 component subunit beta: CTRC971_01265; dihydrolipoyl dehydrogenase: CTRC971_02940; pyruvate dehydrogenase E2 component (dihydrolipoyllysine-residue acetyltransferase): CTRC971_01270.
3-Methyl-2-oxobutanoic acid => 2-Methylpropanoyl-CoA. 3-Methyl-2-oxobutanoic acid + CoA + NAD+ <=> 2-Methylpropanoyl-CoA + CO2 + NADH + H+ (R01210, EC 1.2.1.25). Catalysed by dihydrolipoyl dehydrogenase: CTRC971_02940; 2-oxoisovalerate dehydrogenase E1 component: CTRC971_01755.
(S)-3-Methyl-2-oxopentanoic acid => (S)-2-Methylbutanoyl-CoA. (S)-3-Methyl-2-oxopentanoic acid + CoA + NAD+ <=> (S)-2-Methylbutanoyl-CoA + CO2 + NADH + H+ (R03171, EC 1.2.1.25). Catalysed by dihydrolipoyl dehydrogenase: CTRC971_02940; 2-oxoisovalerate dehydrogenase E1 component: CTRC971_01755.
Oxaloacetate <=> L-Aspartate. L-Aspartate + 2-Oxoglutarate <=> Oxaloacetate + L-Glutamate (R00355, EC 2.6.1.1). Catalysed by aspartate aminotransferase: CTRC971_03370.
4-Methyl-2-oxopentanoate => 3-Methylbutanoyl-CoA. 4-Methyl-2-oxopentanoate + CoA + NAD+ <=> 3-Methylbutanoyl-CoA + CO2 + NADH + H+ (R01651, EC 1.2.1.25). Catalysed by dihydrolipoyl dehydrogenase: CTRC971_02940; 2-oxoisovalerate dehydrogenase E1 component: CTRC971_01755.

Modules complete in this genome:
Pyruvate oxidation, pyruvate => acetyl-CoA (M00307)
